pyruvate fermentation to acetone in an organism or community that the file does not name
Subsystem of filtered-Reactions.tbl (DriesClose/Validation-PaRMMoSaHN), a genome-scale metabolic model of an organism or community that the file does not name. It holds 6 reactions and 6 genes.

1. Butanoyl-CoA:acetoacetate CoA-transferase (rxn00994_c0), EC 2.8.3.9
   Butyryl-CoA + Acetoacetate ⇌ Acetoacetyl-CoA + Butyrate  (cytosol)
   Genes: EGBHEG_04455

2. Acetyl-CoA:acetyl-CoA C-acetyltransferase (rxn00178_c0), EC 2.3.1.16, 2.3.1.9
   2 Acetyl-CoA ⇌ CoA + Acetoacetyl-CoA  (cytosol)
   Genes: EGBHEG_13825 or EGBHEG_24725

3. butanoyl-CoA:acetyl-CoA C-butanoyltransferase (rxn00874_c0), EC 2.3.1.9, 2.3.1.16
   Acetyl-CoA + Butyryl-CoA ⇌ CoA + 3-Oxohexanoyl-CoA  (cytosol)
   Genes: EGBHEG_13825 or EGBHEG_24725

4. pyruvate ferredoxin oxidoreductase (rxn05938_c0), EC 1.2.7.1, 1.2.7.2
   H+ + CO2 + Acetyl-CoA + 2 Reducedferredoxin ⇌ Pyruvate + CoA + 2 Oxidizedferredoxin  (cytosol)
   Genes: EGBHEG_00510 or EGBHEG_09725 or EGBHEG_20805

5. PDH2 (rxn10951_c0), EC 1.2.7.1, 1.2.7.2
   2 H+ + Pyruvate + CoA + FMN → CO2 + Acetyl-CoA + FMNH2  (cytosol)
   Genes: EGBHEG_00510 or EGBHEG_09725 or EGBHEG_20805

6. 2-oxobutanoate:ferredoxin 2-oxidoreductase (CoA-propionylating) (rxn05940_c0), EC 1.2.7.1, 1.2.7.2
   CoA + 2-Oxobutyrate + 2 Oxidizedferredoxin → H+ + CO2 + Propionyl-CoA + 2 Reducedferredoxin  (cytosol)
   Genes: EGBHEG_00510 or EGBHEG_09725 or EGBHEG_20805

Genes: EGBHEG_13825, EGBHEG_24725, EGBHEG_04455, EGBHEG_00510, EGBHEG_09725, EGBHEG_20805